alpha-Linolenic acid metabolism - Francisella sp. LA112445
KEGG pathway frl00592
Organism: Francisella sp. LA112445 (Prokaryotes > Bacteria > other Gammaproteobacteria > Francisella)
The steps and any description are KEGG's general ones. This genome's genes are matched to them by orthology.
Class: Metabolism > Lipid metabolism

[Reactions]
  3-Oxo-OPC8-CoA => OPC6-CoA. OPC6-CoA + Acetyl-CoA <=> CoA + 3-Oxo-OPC8-CoA (R07891, EC 2.3.1.16). Catalysed by acetyl-CoA acyltransferase: FIP56_02665.
  3-Oxo-OPC6-CoA => OPC4-CoA. OPC4-CoA + Acetyl-CoA <=> CoA + 3-Oxo-OPC6-CoA (R07895, EC 2.3.1.16). Catalysed by acetyl-CoA acyltransferase: FIP56_02665.
  3-Oxo-OPC4-CoA => (+)-7-Isojasmonic acid CoA. (+)-7-Isojasmonic acid CoA + Acetyl-CoA <=> CoA + 3-Oxo-OPC4-CoA (R07899, EC 2.3.1.16). Catalysed by acetyl-CoA acyltransferase: FIP56_02665.
